A KEGG organism pathway
Organism: Streptomyces sp. Sge12 (Prokaryotes > Bacteria > Actinomycetota > Streptomyces)
Projected from a reference pathway through KEGG orthologs, so not all of it need apply to this organism.
Only part of this genome's gene assignments is listed here.

Reactions:
  p-Tolualdehyde => Toluate. p-Tolualdehyde + NADP+ + H2O <=> Toluate + NADPH + H+ (R05289, EC 1.2.1.28). Catalysed by benzaldehyde dehydrogenase (NAD): B6R96_05160.
  2-Methylbenzaldehyde => o-Toluate. 2-Methylbenzaldehyde + NADP+ + H2O <=> o-Toluate + NADPH + H+ (R05663, EC 1.2.1.28). Catalysed by benzaldehyde dehydrogenase (NAD): B6R96_05160.
  3-Methylbenzaldehyde => m-Methylbenzoate. 3-Methylbenzaldehyde + NADP+ + H2O <=> m-Methylbenzoate + NADPH + H+ (R05664, EC 1.2.1.28). Catalysed by benzaldehyde dehydrogenase (NAD): B6R96_05160.

This pathway is Xylene degradation - Streptomyces sp. Sge12.
KEGG pathway stsg00622
Class: Metabolism > Xenobiotics biodegradation and metabolism
